cerevisiaeMod2accoa (notblank/Sacaromises-B-and-C): NAD Metabolism
Organism: Saccharomyces cerevisiae S288C
4 reactions and 2 genes.
The model file names no subsystems; reactions are grouped by the subsystem or pathway that their identifiers have in BiGG, VMH, KEGG or MetaCyc, so a group may be only a fragment of its pathway.

1. Nicotinamide nucleotide adenylyltransferase  mitochondrial, EC 2.7.7.1, 2.7.7.18
   ATP + H+ + NMN → NAD+ + Diphosphate  (mitochondria)
   Genes: NMA1

2. Nicotinate nucleotide adenylyltransferase  mitochondrial, EC 2.7.7.1, 2.7.7.18
   ATP + H+ + Nicotinate D-ribonucleotide → Deamino-NAD+ + Diphosphate  (mitochondria)
   Genes: NMA1

3. Purine nucleoside phosphorylase, EC 2.4.2, 2.4.2.1
   Phosphate + N Ribosylnicotinamide ⇌ H+ + Nicotinamide + Alpha-D-Ribose 1-phosphate  (cytosol)

4. Nicotinamide N methyltransferase, EC 2.1.1.1
   S-Adenosyl-L-methionine + Nicotinamide → 1 Methylnicotinamide + S-Adenosyl-L-homocysteine  (cytosol)
   Genes: NNT1